AGORA 1.03 Bacteroides sp. 2_2_4: Butanoate metabolism
Organism: Bacteroides sp. 2_2_4
3 reactions and 5 genes.

reaction | equation | compartment | EC | gene rule | PMID
acetoin dehydrogenase complex | (R)-Acetoin + CoA + NAD+ <-> acetaldehyde + Acetyl-CoA + H+ + NADH | cytosol | - | 469590.5.peg.926 and 469590.5.peg.927 and 469590.5.peg.929 | -
Butyrate kinase, reversible | ATP + butyrate <-> ADP + Butanoyl phosphate | cytosol | 2.7.2.7 | 469590.5.peg.424 | -
Phosphate butyryltransferase (EC 2.3.1.19) | Butanoyl-CoA + phosphate <-> Butanoyl phosphate + CoA | cytosol | 2.3.1.19 | 469590.5.peg.423 | -

Genes: 469590.5.peg.926, 469590.5.peg.927, 469590.5.peg.929, 469590.5.peg.424, 469590.5.peg.423